PPU_AU1 (Devlin-Moyer/macaw): Transport, Inner Membrane (part 1 of 2)
Organism: Pseudomonas putida KT2440
64 reactions and 85 genes.
The model file names no subsystems; reactions are grouped by the subsystem or pathway that their identifiers have in BiGG, VMH, KEGG or MetaCyc, so a group may be only a fragment of its pathway.

reaction | equation | compartment | EC | gene rule | PMID
Phosphatidylethanolamine transport via ABC system (n-C12:0, periplasm) | Phosphatidylethanolamine (didodecanoyl, n-C12:0) [cytoplasm] + H2O [cytoplasm] + ATP [cytoplasm] -> Phosphate [cytoplasm] + Phosphatidylethanolamine (didodecanoyl, n-C12:0) [periplasm] + ADP [cytoplasm] + H+ [cytoplasm] | several | - | PP_4935 | -
Na+/glutamate symport (periplasm) | Sodium [periplasm] + L-Glutamate [periplasm] -> L-Glutamate [cytoplasm] + Sodium [cytoplasm] | several | - | PP_0996 | -
3OXOADPt LPAREN pp RPAREN | H+ [periplasm] + 3-Oxoadipate [periplasm] <-> H+ [cytoplasm] + 3-Oxoadipate [cytoplasm] | several | - | PP_1378 | -
Phosphatidylglycerophosphate transport via ABC system (n-C18:0, periplasm) | Phosphatidylglycerophosphate (dioctadecanoyl, n-C18:0) [cytoplasm] + H2O [cytoplasm] + ATP [cytoplasm] -> Phosphate [cytoplasm] + Phosphatidylglycerophosphate (dioctadecanoyl, n-C18:0) [periplasm] + ADP [cytoplasm] + H+ [cytoplasm] | several | - | PP_4935 | -
L-histidine transport via ABC system (periplasm) | L-Histidine [periplasm] + H2O [cytoplasm] + ATP [cytoplasm] -> L-Histidine [cytoplasm] + Phosphate [cytoplasm] + ADP [cytoplasm] + H+ [cytoplasm] | several | 3.6.3.21 | PP_1297 and PP_1300 and PP_1298 and PP_1299 | -
L-phenylalanine reversible transport via proton symport (periplasm) | H+ [periplasm] + L-Phenylalanine [periplasm] <-> H+ [cytoplasm] + L-Phenylalanine [cytoplasm] | several | - | PP_4495 or PP_4492 | -
Na+/Proline-L symporter (periplasm) | Sodium [periplasm] + L-Proline [periplasm] -> L-Proline [cytoplasm] + Sodium [cytoplasm] | several | - | PP_4946 | -
Phosphatidylglycerophosphate transport via ABC system (n-C16:0, periplasm) | Phosphatidylglycerophosphate (dihexadecanoyl, n-C16:0) [cytoplasm] + H2O [cytoplasm] + ATP [cytoplasm] -> H+ [cytoplasm] + Phosphate [cytoplasm] + ADP [cytoplasm] + Phosphatidylglycerophosphate (dihexadecanoyl, n-C16:0) [periplasm] | several | - | PP_4935 | -
2DHGLCNkt tpp | H+ [periplasm] + 2-Dehydro-D-gluconate [periplasm] -> H+ [cytoplasm] + 2-Dehydro-D-gluconate [cytoplasm] | several | - | PP_3377 | -
Vanillinproton symport transport | H+ [periplasm] + Vanillin [periplasm] <-> Vanillin [cytoplasm] + H+ [cytoplasm] | several | - | PP_3740 | -
Aspartate transport via proton symport (2 H) (periplasm) | 2 H+ [periplasm] + L-Aspartate [periplasm] -> L-Aspartate [cytoplasm] + 2 H+ [cytoplasm] | several | - | PP_1188 | -
Choline transport via ABC system (periplasm) | Choline [periplasm] + H2O [cytoplasm] + ATP [cytoplasm] -> Phosphate [cytoplasm] + Choline [cytoplasm] + ADP [cytoplasm] + H+ [cytoplasm] | several | - | (PP_0871 or PP_0869) and PP_0870 and PP_0868 | -
4-aminobutyrate transport in via proton symport (periplasm) | H+ [periplasm] + 4-Aminobutanoate [periplasm] -> 4-Aminobutanoate [cytoplasm] + H+ [cytoplasm] | several | - | PP_4106 | -
D-glucose transport via ABC system (periplasm) | D-Glucose [periplasm] + H2O [cytoplasm] + ATP [cytoplasm] -> D-Glucose [cytoplasm] + Phosphate [cytoplasm] + ADP [cytoplasm] + H+ [cytoplasm] | several | 3.6.3.17 | PP_1018 and PP_1015 and PP_1016 and PP_1017 | -
L-methionine transport via ABC system (periplasm) | H2O [cytoplasm] + ATP [cytoplasm] + L-Methionine [periplasm] -> Phosphate [cytoplasm] + L-Methionine [cytoplasm] + ADP [cytoplasm] + H+ [cytoplasm] | several | - | PP_1297 and PP_1300 and PP_1298 and PP_1299 | -
Citrate proton symport periplasm | H+ [periplasm] + Citrate [periplasm] <-> H+ [cytoplasm] + Citrate [cytoplasm] | several | - | PP_0147 or PP_2057 or PP_2703 | -
L-proline transport via ABC system (periplasm) | L-Proline [periplasm] + H2O [cytoplasm] + ATP [cytoplasm] -> Phosphate [cytoplasm] + L-Proline [cytoplasm] + ADP [cytoplasm] + H+ [cytoplasm] | several | - | (PP_1297 or PP_0871 or PP_0869 or PP_2774 or PP_0295) and (PP_1300 or PP_0871 or PP_0869 or PP_2774 or PP_0295) and (PP_1298 or PP_0871 or PP_0869 or PP_2774 or PP_0295) and (PP_1299 or PP_0871 or PP_0869 or PP_2774 or PP_0295) and (PP_1297 or PP_0870 or PP_2774 or PP_0295) and (PP_1300 or PP_0870 or PP_2774 or PP_0295) and (PP_1298 or PP_0870 or PP_2774 or PP_0295) and (PP_1299 or PP_0870 or PP_2774 or PP_0295) and (PP_1297 or PP_0868 or PP_2774 or PP_0295) and (PP_1300 or PP_0868 or PP_2774 or PP_0295) and (PP_1298 or PP_0868 or PP_2774 or PP_0295) and (PP_1299 or PP_0868 or PP_2774 or PP_0295) and (PP_1297 or PP_0871 or PP_0869 or PP_2775 or PP_0295) and (PP_1300 or PP_0871 or PP_0869 or PP_2775 or PP_0295) and (PP_1298 or PP_0871 or PP_0869 or PP_2775 or PP_0295) and (PP_1299 or PP_0871 or PP_0869 or PP_2775 or PP_0295) and (PP_1297 or PP_0870 or PP_2775 or PP_0295) and (PP_1300 or PP_0870 or PP_2775 or PP_0295) and (PP_1298 or PP_0870 or PP_2775 or PP_0295) and (PP_1299 or PP_0870 or PP_2775 or PP_0295) and (PP_1297 or PP_0868 or PP_2775 or PP_0295) and (PP_1300 or PP_0868 or PP_2775 or PP_0295) and (PP_1298 or PP_0868 or PP_2775 or PP_0295) and (PP_1299 or PP_0868 or PP_2775 or PP_0295) and (PP_1297 or PP_0871 or PP_0869 or PP_2774 or PP_0294) and (PP_1300 or PP_0871 or PP_0869 or PP_2774 or PP_0294) and (PP_1298 or PP_0871 or PP_0869 or PP_2774 or PP_0294) and (PP_1299 or PP_0871 or PP_0869 or PP_2774 or PP_0294) and (PP_1297 or PP_0870 or PP_2774 or PP_0294) and (PP_1300 or PP_0870 or PP_2774 or PP_0294) and (PP_1298 or PP_0870 or PP_2774 or PP_0294) and (PP_1299 or PP_0870 or PP_2774 or PP_0294) and (PP_1297 or PP_0868 or PP_2774 or PP_0294) and (PP_1300 or PP_0868 or PP_2774 or PP_0294) and (PP_1298 or PP_0868 or PP_2774 or PP_0294) and (PP_1299 or PP_0868 or PP_2774 or PP_0294) and (PP_1297 or PP_0871 or PP_0869 or PP_2775 or PP_0294) and (PP_1300 or PP_0871 or PP_0869 or PP_2775 or PP_0294) and (PP_1298 or PP_0871 or PP_0869 or PP_2775 or PP_0294) and (PP_1299 or PP_0871 or PP_0869 or PP_2775 or PP_0294) and (PP_1297 or PP_0870 or PP_2775 or PP_0294) and (PP_1300 or PP_0870 or PP_2775 or PP_0294) and (PP_1298 or PP_0870 or PP_2775 or PP_0294) and (PP_1299 or PP_0870 or PP_2775 or PP_0294) and (PP_1297 or PP_0868 or PP_2775 or PP_0294) and (PP_1300 or PP_0868 or PP_2775 or PP_0294) and (PP_1298 or PP_0868 or PP_2775 or PP_0294) and (PP_1299 or PP_0868 or PP_2775 or PP_0294) and (PP_1297 or PP_0871 or PP_0869 or PP_2774 or PP_0296) and (PP_1300 or PP_0871 or PP_0869 or PP_2774 or PP_0296) and (PP_1298 or PP_0871 or PP_0869 or PP_2774 or PP_0296) and (PP_1299 or PP_0871 or PP_0869 or PP_2774 or PP_0296) and (PP_1297 or PP_0870 or PP_2774 or PP_0296) and (PP_1300 or PP_0870 or PP_2774 or PP_0296) and (PP_1298 or PP_0870 or PP_2774 or PP_0296) and (PP_1299 or PP_0870 or PP_2774 or PP_0296) and (PP_1297 or PP_0868 or PP_2774 or PP_0296) and (PP_1300 or PP_0868 or PP_2774 or PP_0296) and (PP_1298 or PP_0868 or PP_2774 or PP_0296) and (PP_1299 or PP_0868 or PP_2774 or PP_0296) and (PP_1297 or PP_0871 or PP_0869 or PP_2775 or PP_0296) and (PP_1300 or PP_0871 or PP_0869 or PP_2775 or PP_0296) and (PP_1298 or PP_0871 or PP_0869 or PP_2775 or PP_0296) and (PP_1299 or PP_0871 or PP_0869 or PP_2775 or PP_0296) and (PP_1297 or PP_0870 or PP_2775 or PP_0296) and (PP_1300 or PP_0870 or PP_2775 or PP_0296) and (PP_1298 or PP_0870 or PP_2775 or PP_0296) and (PP_1299 or PP_0870 or PP_2775 or PP_0296) and (PP_1297 or PP_0868 or PP_2775 or PP_0296) and (PP_1300 or PP_0868 or PP_2775 or PP_0296) and (PP_1298 or PP_0868 or PP_2775 or PP_0296) and (PP_1299 or PP_0868 or PP_2775 or PP_0296) | -
Phenylacetic acid transport via sodium symport MSF | Sodium [periplasm] + Phenylacetic acid [periplasm] <-> Sodium [cytoplasm] + Phenylacetic acid [cytoplasm] | several | - | PP_3272 | -
Phosphatidylethanolamine transport via ABC system (n-C16:0, periplasm) | H2O [cytoplasm] + Phosphatidylethanolamine (dihexadecanoyl, n-C16:0) [cytoplasm] + ATP [cytoplasm] -> Phosphatidylethanolamine (dihexadecanoyl, n-C16:0) [periplasm] + H+ [cytoplasm] + Phosphate [cytoplasm] + ADP [cytoplasm] | several | - | PP_4935 | -
L-aspartate transport via ABC system (periplasm) | L-Aspartate [periplasm] + H2O [cytoplasm] + ATP [cytoplasm] -> L-Aspartate [cytoplasm] + Phosphate [cytoplasm] + ADP [cytoplasm] + H+ [cytoplasm] | several | 3.6.3.21 | (PP_1069 or PP_1297) and (PP_1068 or PP_1297) and (PP_1070 or PP_1297) and (PP_1071 or PP_1297) and (PP_1069 or PP_1300) and (PP_1068 or PP_1300) and (PP_1070 or PP_1300) and (PP_1071 or PP_1300) and (PP_1069 or PP_1298) and (PP_1068 or PP_1298) and (PP_1070 or PP_1298) and (PP_1071 or PP_1298) and (PP_1069 or PP_1299) and (PP_1068 or PP_1299) and (PP_1070 or PP_1299) and (PP_1071 or PP_1299) | -
L-lactate reversible transport via proton symport (periplasm) | H+ [periplasm] + L-Lactate [periplasm] <-> H+ [cytoplasm] + L-Lactate [cytoplasm] | several | - | PP_4735 | -
Glycerol transport via channel (periplasm) | Glycerol [cytoplasm] <-> Glycerol [periplasm] | several | - | PP_1076 | -
L-serine reversible transport via proton symport (periplasm) | H+ [periplasm] + L-Serine [periplasm] <-> L-Serine [cytoplasm] + H+ [cytoplasm] | several | - | PP_3589 | -
L-lysine transport via ABC system (periplasm) | H2O [cytoplasm] + ATP [cytoplasm] + L-Lysine [periplasm] -> Phosphate [cytoplasm] + ADP [cytoplasm] + H+ [cytoplasm] + L-Lysine [cytoplasm] | several | 3.6.3.21 | (PP_0282 or PP_4483 or PP_3593) and (PP_0283 or PP_4483 or PP_3593) and (PP_0280 or PP_4483 or PP_3593) and (PP_0281 or PP_4483 or PP_3593) and (PP_0282 or PP_4484 or PP_3593) and (PP_0283 or PP_4484 or PP_3593) and (PP_0280 or PP_4484 or PP_3593) and (PP_0281 or PP_4484 or PP_3593) and (PP_0282 or PP_4485 or PP_3593) and (PP_0283 or PP_4485 or PP_3593) and (PP_0280 or PP_4485 or PP_3593) and (PP_0281 or PP_4485 or PP_3593) and (PP_0282 or PP_4486 or PP_3593) and (PP_0283 or PP_4486 or PP_3593) and (PP_0280 or PP_4486 or PP_3593) and (PP_0281 or PP_4486 or PP_3593) and (PP_0282 or PP_4483 or PP_3597) and (PP_0283 or PP_4483 or PP_3597) and (PP_0280 or PP_4483 or PP_3597) and (PP_0281 or PP_4483 or PP_3597) and (PP_0282 or PP_4484 or PP_3597) and (PP_0283 or PP_4484 or PP_3597) and (PP_0280 or PP_4484 or PP_3597) and (PP_0281 or PP_4484 or PP_3597) and (PP_0282 or PP_4485 or PP_3597) and (PP_0283 or PP_4485 or PP_3597) and (PP_0280 or PP_4485 or PP_3597) and (PP_0281 or PP_4485 or PP_3597) and (PP_0282 or PP_4486 or PP_3597) and (PP_0283 or PP_4486 or PP_3597) and (PP_0280 or PP_4486 or PP_3597) and (PP_0281 or PP_4486 or PP_3597) and (PP_0282 or PP_4483 or PP_3596) and (PP_0283 or PP_4483 or PP_3596) and (PP_0280 or PP_4483 or PP_3596) and (PP_0281 or PP_4483 or PP_3596) and (PP_0282 or PP_4484 or PP_3596) and (PP_0283 or PP_4484 or PP_3596) and (PP_0280 or PP_4484 or PP_3596) and (PP_0281 or PP_4484 or PP_3596) and (PP_0282 or PP_4485 or PP_3596) and (PP_0283 or PP_4485 or PP_3596) and (PP_0280 or PP_4485 or PP_3596) and (PP_0281 or PP_4485 or PP_3596) and (PP_0282 or PP_4486 or PP_3596) and (PP_0283 or PP_4486 or PP_3596) and (PP_0280 or PP_4486 or PP_3596) and (PP_0281 or PP_4486 or PP_3596) and (PP_0282 or PP_4483 or PP_3594) and (PP_0283 or PP_4483 or PP_3594) and (PP_0280 or PP_4483 or PP_3594) and (PP_0281 or PP_4483 or PP_3594) and (PP_0282 or PP_4484 or PP_3594) and (PP_0283 or PP_4484 or PP_3594) and (PP_0280 or PP_4484 or PP_3594) and (PP_0281 or PP_4484 or PP_3594) and (PP_0282 or PP_4485 or PP_3594) and (PP_0283 or PP_4485 or PP_3594) and (PP_0280 or PP_4485 or PP_3594) and (PP_0281 or PP_4485 or PP_3594) and (PP_0282 or PP_4486 or PP_3594) and (PP_0283 or PP_4486 or PP_3594) and (PP_0280 or PP_4486 or PP_3594) and (PP_0281 or PP_4486 or PP_3594) | -
Isethionate transport via ABC system (periplasm) | Isethionic acid [periplasm] + H2O [cytoplasm] + ATP [cytoplasm] -> Isethionic acid [cytoplasm] + Phosphate [cytoplasm] + ADP [cytoplasm] + H+ [cytoplasm] | several | - | (PP_0237 or PP_0233) and (PP_0239 or PP_0233) and (PP_0240 or PP_0233) and (PP_0237 or PP_0232) and (PP_0239 or PP_0232) and (PP_0240 or PP_0232) and (PP_0237 or PP_0231) and (PP_0239 or PP_0231) and (PP_0240 or PP_0231) | -
Ethanesulfonate transport via ABC system (periplasm) | Ethanesulfonate [periplasm] + H2O [cytoplasm] + ATP [cytoplasm] -> Phosphate [cytoplasm] + Ethanesulfonate [cytoplasm] + ADP [cytoplasm] + H+ [cytoplasm] | several | - | (PP_0233 or PP_0237) and (PP_0232 or PP_0237) and (PP_0231 or PP_0237) and (PP_0233 or PP_0239) and (PP_0232 or PP_0239) and (PP_0231 or PP_0239) and (PP_0233 or PP_0240) and (PP_0232 or PP_0240) and (PP_0231 or PP_0240) | -
L-tyrosine reversible transport via proton symport (periplasm) | H+ [periplasm] + L-Tyrosine [periplasm] <-> H+ [cytoplasm] + L-Tyrosine [cytoplasm] | several | - | PP_4495 or PP_4492 | -
Benzoate transport in via proton symport (periplasm) | H+ [periplasm] + Benzoate [periplasm] <-> H+ [cytoplasm] + Benzoate [cytoplasm] | several | - | PP_3165 or PP_1188 | -
D-lactate transport via proton symport (periplasm) | H+ [periplasm] + D-Lactate [periplasm] <-> H+ [cytoplasm] + D-Lactate [cytoplasm] | several | - | PP_4735 | -
2-oxoglutarate reversible transport via symport (periplasm) | H+ [periplasm] + 2-Oxoglutarate [periplasm] <-> 2-Oxoglutarate [cytoplasm] + H+ [cytoplasm] | several | - | PP_1400 | -
L-valine transport via ABC system (periplasm) | L-Valine [periplasm] + H2O [cytoplasm] + ATP [cytoplasm] -> Phosphate [cytoplasm] + L-Valine [cytoplasm] + ADP [cytoplasm] + H+ [cytoplasm] | several | - | (PP_1297 or PP_1139 or PP_4863) and (PP_1138 or PP_1297 or PP_1139 or PP_4863) and (PP_1137 or PP_1297 or PP_1139 or PP_4863) and (PP_1140 or PP_1297 or PP_1139 or PP_4863) and (PP_1141 or PP_1297 or PP_1139 or PP_4863) and (PP_1300 or PP_1139 or PP_4863) and (PP_1138 or PP_1300 or PP_1139 or PP_4863) and (PP_1137 or PP_1300 or PP_1139 or PP_4863) and (PP_1140 or PP_1300 or PP_1139 or PP_4863) and (PP_1141 or PP_1300 or PP_1139 or PP_4863) and (PP_1298 or PP_1139 or PP_4863) and (PP_1138 or PP_1298 or PP_1139 or PP_4863) and (PP_1137 or PP_1298 or PP_1139 or PP_4863) and (PP_1140 or PP_1298 or PP_1139 or PP_4863) and (PP_1141 or PP_1298 or PP_1139 or PP_4863) and (PP_1299 or PP_1139 or PP_4863) and (PP_1138 or PP_1299 or PP_1139 or PP_4863) and (PP_1137 or PP_1299 or PP_1139 or PP_4863) and (PP_1140 or PP_1299 or PP_1139 or PP_4863) and (PP_1141 or PP_1299 or PP_1139 or PP_4863) and (PP_1139 or PP_1297 or PP_1138 or PP_4863) and (PP_1297 or PP_1138 or PP_4863) and (PP_1137 or PP_1297 or PP_1138 or PP_4863) and (PP_1140 or PP_1297 or PP_1138 or PP_4863) and (PP_1141 or PP_1297 or PP_1138 or PP_4863) and (PP_1139 or PP_1300 or PP_1138 or PP_4863) and (PP_1300 or PP_1138 or PP_4863) and (PP_1137 or PP_1300 or PP_1138 or PP_4863) and (PP_1140 or PP_1300 or PP_1138 or PP_4863) and (PP_1141 or PP_1300 or PP_1138 or PP_4863) and (PP_1139 or PP_1298 or PP_1138 or PP_4863) and (PP_1298 or PP_1138 or PP_4863) and (PP_1137 or PP_1298 or PP_1138 or PP_4863) and (PP_1140 or PP_1298 or PP_1138 or PP_4863) and (PP_1141 or PP_1298 or PP_1138 or PP_4863) and (PP_1139 or PP_1299 or PP_1138 or PP_4863) and (PP_1299 or PP_1138 or PP_4863) and (PP_1137 or PP_1299 or PP_1138 or PP_4863) and (PP_1140 or PP_1299 or PP_1138 or PP_4863) and (PP_1141 or PP_1299 or PP_1138 or PP_4863) and (PP_1139 or PP_1297 or PP_1137 or PP_4863) and (PP_1138 or PP_1297 or PP_1137 or PP_4863) and (PP_1297 or PP_1137 or PP_4863) and (PP_1140 or PP_1297 or PP_1137 or PP_4863) and (PP_1141 or PP_1297 or PP_1137 or PP_4863) and (PP_1139 or PP_1300 or PP_1137 or PP_4863) and (PP_1138 or PP_1300 or PP_1137 or PP_4863) and (PP_1300 or PP_1137 or PP_4863) and (PP_1140 or PP_1300 or PP_1137 or PP_4863) and (PP_1141 or PP_1300 or PP_1137 or PP_4863) and (PP_1139 or PP_1298 or PP_1137 or PP_4863) and (PP_1138 or PP_1298 or PP_1137 or PP_4863) and (PP_1298 or PP_1137 or PP_4863) and (PP_1140 or PP_1298 or PP_1137 or PP_4863) and (PP_1141 or PP_1298 or PP_1137 or PP_4863) and (PP_1139 or PP_1299 or PP_1137 or PP_4863) and (PP_1138 or PP_1299 or PP_1137 or PP_4863) and (PP_1299 or PP_1137 or PP_4863) and (PP_1140 or PP_1299 or PP_1137 or PP_4863) and (PP_1141 or PP_1299 or PP_1137 or PP_4863) and (PP_1139 or PP_1297 or PP_1140 or PP_4863) and (PP_1138 or PP_1297 or PP_1140 or PP_4863) and (PP_1137 or PP_1297 or PP_1140 or PP_4863) and (PP_1297 or PP_1140 or PP_4863) and (PP_1141 or PP_1297 or PP_1140 or PP_4863) and (PP_1139 or PP_1300 or PP_1140 or PP_4863) and (PP_1138 or PP_1300 or PP_1140 or PP_4863) and (PP_1137 or PP_1300 or PP_1140 or PP_4863) and (PP_1300 or PP_1140 or PP_4863) and (PP_1141 or PP_1300 or PP_1140 or PP_4863) and (PP_1139 or PP_1298 or PP_1140 or PP_4863) and (PP_1138 or PP_1298 or PP_1140 or PP_4863) and (PP_1137 or PP_1298 or PP_1140 or PP_4863) and (PP_1298 or PP_1140 or PP_4863) and (PP_1141 or PP_1298 or PP_1140 or PP_4863) and (PP_1139 or PP_1299 or PP_1140 or PP_4863) and (PP_1138 or PP_1299 or PP_1140 or PP_4863) and (PP_1137 or PP_1299 or PP_1140 or PP_4863) and (PP_1299 or PP_1140 or PP_4863) and (PP_1141 or PP_1299 or PP_1140 or PP_4863) and (PP_1139 or PP_1297 or PP_1141 or PP_4863) and (PP_1138 or PP_1297 or PP_1141 or PP_4863) and (PP_1137 or PP_1297 or PP_1141 or PP_4863) and (PP_1140 or PP_1297 or PP_1141 or PP_4863) and (PP_1297 or PP_1141 or PP_4863) and (PP_1139 or PP_1300 or PP_1141 or PP_4863) and (PP_1138 or PP_1300 or PP_1141 or PP_4863) and (PP_1137 or PP_1300 or PP_1141 or PP_4863) and (PP_1140 or PP_1300 or PP_1141 or PP_4863) and (PP_1300 or PP_1141 or PP_4863) and (PP_1139 or PP_1298 or PP_1141 or PP_4863) and (PP_1138 or PP_1298 or PP_1141 or PP_4863) and (PP_1137 or PP_1298 or PP_1141 or PP_4863) and (PP_1140 or PP_1298 or PP_1141 or PP_4863) and (PP_1298 or PP_1141 or PP_4863) and (PP_1139 or PP_1299 or PP_1141 or PP_4863) and (PP_1138 or PP_1299 or PP_1141 or PP_4863) and (PP_1137 or PP_1299 or PP_1141 or PP_4863) and (PP_1140 or PP_1299 or PP_1141 or PP_4863) and (PP_1299 or PP_1141 or PP_4863) and (PP_1297 or PP_1139 or PP_4866) and (PP_1138 or PP_1297 or PP_1139 or PP_4866) and (PP_1137 or PP_1297 or PP_1139 or PP_4866) and (PP_1140 or PP_1297 or PP_1139 or PP_4866) and (PP_1141 or PP_1297 or PP_1139 or PP_4866) and (PP_1300 or PP_1139 or PP_4866) and (PP_1138 or PP_1300 or PP_1139 or PP_4866) and (PP_1137 or PP_1300 or PP_1139 or PP_4866) and (PP_1140 or PP_1300 or PP_1139 or PP_4866) and (PP_1141 or PP_1300 or PP_1139 or PP_4866) and (PP_1298 or PP_1139 or PP_4866) and (PP_1138 or PP_1298 or PP_1139 or PP_4866) and (PP_1137 or PP_1298 or PP_1139 or PP_4866) and (PP_1140 or PP_1298 or PP_1139 or PP_4866) and (PP_1141 or PP_1298 or PP_1139 or PP_4866) and (PP_1299 or PP_1139 or PP_4866) and (PP_1138 or PP_1299 or PP_1139 or PP_4866) and (PP_1137 or PP_1299 or PP_1139 or PP_4866) and (PP_1140 or PP_1299 or PP_1139 or PP_4866) and (PP_1141 or PP_1299 or PP_1139 or PP_4866) and (PP_1139 or PP_1297 or PP_1138 or PP_4866) and (PP_1297 or PP_1138 or PP_4866) and (PP_1137 or PP_1297 or PP_1138 or PP_4866) and (PP_1140 or PP_1297 or PP_1138 or PP_4866) and (PP_1141 or PP_1297 or PP_1138 or PP_4866) and (PP_1139 or PP_1300 or PP_1138 or PP_4866) and (PP_1300 or PP_1138 or PP_4866) and (PP_1137 or PP_1300 or PP_1138 or PP_4866) and (PP_1140 or PP_1300 or PP_1138 or PP_4866) and (PP_1141 or PP_1300 or PP_1138 or PP_4866) and (PP_1139 or PP_1298 or PP_1138 or PP_4866) and (PP_1298 or PP_1138 or PP_4866) and (PP_1137 or PP_1298 or PP_1138 or PP_4866) and (PP_1140 or PP_1298 or PP_1138 or PP_4866) and (PP_1141 or PP_1298 or PP_1138 or PP_4866) and (PP_1139 or PP_1299 or PP_1138 or PP_4866) and (PP_1299 or PP_1138 or PP_4866) and (PP_1137 or PP_1299 or PP_1138 or PP_4866) and (PP_1140 or PP_1299 or PP_1138 or PP_4866) and (PP_1141 or PP_1299 or PP_1138 or PP_4866) and (PP_1139 or PP_1297 or PP_1137 or PP_4866) and (PP_1138 or PP_1297 or PP_1137 or PP_4866) and (PP_1297 or PP_1137 or PP_4866) and (PP_1140 or PP_1297 or PP_1137 or PP_4866) and (PP_1141 or PP_1297 or PP_1137 or PP_4866) and (PP_1139 or PP_1300 or PP_1137 or PP_4866) and (PP_1138 or PP_1300 or PP_1137 or PP_4866) and (PP_1300 or PP_1137 or PP_4866) and (PP_1140 or PP_1300 or PP_1137 or PP_4866) and (PP_1141 or PP_1300 or PP_1137 or PP_4866) and (PP_1139 or PP_1298 or PP_1137 or PP_4866) and (PP_1138 or PP_1298 or PP_1137 or PP_4866) and (PP_1298 or PP_1137 or PP_4866) and (PP_1140 or PP_1298 or PP_1137 or PP_4866) and (PP_1141 or PP_1298 or PP_1137 or PP_4866) and (PP_1139 or PP_1299 or PP_1137 or PP_4866) and (PP_1138 or PP_1299 or PP_1137 or PP_4866) and (PP_1299 or PP_1137 or PP_4866) and (PP_1140 or PP_1299 or PP_1137 or PP_4866) and (PP_1141 or PP_1299 or PP_1137 or PP_4866) and (PP_1139 or PP_1297 or PP_1140 or PP_4866) and (PP_1138 or PP_1297 or PP_1140 or PP_4866) and (PP_1137 or PP_1297 or PP_1140 or PP_4866) and (PP_1297 or PP_1140 or PP_4866) and (PP_1141 or PP_1297 or PP_1140 or PP_4866) and (PP_1139 or PP_1300 or PP_1140 or PP_4866) and (PP_1138 or PP_1300 or PP_1140 or PP_4866) and (PP_1137 or PP_1300 or PP_1140 or PP_4866) and (PP_1300 or PP_1140 or PP_4866) and (PP_1141 or PP_1300 or PP_1140 or PP_4866) and (PP_1139 or PP_1298 or PP_1140 or PP_4866) and (PP_1138 or PP_1298 or PP_1140 or PP_4866) and (PP_1137 or PP_1298 or PP_1140 or PP_4866) and (PP_1298 or PP_1140 or PP_4866) and (PP_1141 or PP_1298 or PP_1140 or PP_4866) and (PP_1139 or PP_1299 or PP_1140 or PP_4866) and (PP_1138 or PP_1299 or PP_1140 or PP_4866) and (PP_1137 or PP_1299 or PP_1140 or PP_4866) and (PP_1299 or PP_1140 or PP_4866) and (PP_1141 or PP_1299 or PP_1140 or PP_4866) and (PP_1139 or PP_1297 or PP_1141 or PP_4866) and (PP_1138 or PP_1297 or PP_1141 or PP_4866) and (PP_1137 or PP_1297 or PP_1141 or PP_4866) and (PP_1140 or PP_1297 or PP_1141 or PP_4866) and (PP_1297 or PP_1141 or PP_4866) and (PP_1139 or PP_1300 or PP_1141 or PP_4866) and (PP_1138 or PP_1300 or PP_1141 or PP_4866) and (PP_1137 or PP_1300 or PP_1141 or PP_4866) and (PP_1140 or PP_1300 or PP_1141 or PP_4866) and (PP_1300 or PP_1141 or PP_4866) and (PP_1139 or PP_1298 or PP_1141 or PP_4866) and (PP_1138 or PP_1298 or PP_1141 or PP_4866) and (PP_1137 or PP_1298 or PP_1141 or PP_4866) and (PP_1140 or PP_1298 or PP_1141 or PP_4866) and (PP_1298 or PP_1141 or PP_4866) and (PP_1139 or PP_1299 or PP_1141 or PP_4866) and (PP_1138 or PP_1299 or PP_1141 or PP_4866) and (PP_1137 or PP_1299 or PP_1141 or PP_4866) and (PP_1140 or PP_1299 or PP_1141 or PP_4866) and (PP_1299 or PP_1141 or PP_4866) and (PP_1297 or PP_1139 or PP_4867) and (PP_1138 or PP_1297 or PP_1139 or PP_4867) and (PP_1137 or PP_1297 or PP_1139 or PP_4867) and (PP_1140 or PP_1297 or PP_1139 or PP_4867) and (PP_1141 or PP_1297 or PP_1139 or PP_4867) and (PP_1300 or PP_1139 or PP_4867) and (PP_1138 or PP_1300 or PP_1139 or PP_4867) and (PP_1137 or PP_1300 or PP_1139 or PP_4867) and (PP_1140 or PP_1300 or PP_1139 or PP_4867) and (PP_1141 or PP_1300 or PP_1139 or PP_4867) and (PP_1298 or PP_1139 or PP_4867) and (PP_1138 or PP_1298 or PP_1139 or PP_4867) and (PP_1137 or PP_1298 or PP_1139 or PP_4867) and (PP_1140 or PP_1298 or PP_1139 or PP_4867) and (PP_1141 or PP_1298 or PP_1139 or PP_4867) and (PP_1299 or PP_1139 or PP_4867) and (PP_1138 or PP_1299 or PP_1139 or PP_4867) and (PP_1137 or PP_1299 or PP_1139 or PP_4867) and (PP_1140 or PP_1299 or PP_1139 or PP_4867) and (PP_1141 or PP_1299 or PP_1139 or PP_4867) and (PP_1139 or PP_1297 or PP_1138 or PP_4867) and (PP_1297 or PP_1138 or PP_4867) and (PP_1137 or PP_1297 or PP_1138 or PP_4867) and (PP_1140 or PP_1297 or PP_1138 or PP_4867) and (PP_1141 or PP_1297 or PP_1138 or PP_4867) and (PP_1139 or PP_1300 or PP_1138 or PP_4867) and (PP_1300 or PP_1138 or PP_4867) and (PP_1137 or PP_1300 or PP_1138 or PP_4867) and (PP_1140 or PP_1300 or PP_1138 or PP_4867) and (PP_1141 or PP_1300 or PP_1138 or PP_4867) and (PP_1139 or PP_1298 or PP_1138 or PP_4867) and (PP_1298 or PP_1138 or PP_4867) and (PP_1137 or PP_1298 or PP_1138 or PP_4867) and (PP_1140 or PP_1298 or PP_1138 or PP_4867) and (PP_1141 or PP_1298 or PP_1138 or PP_4867) and (PP_1139 or PP_1299 or PP_1138 or PP_4867) and (PP_1299 or PP_1138 or PP_4867) and (PP_1137 or PP_1299 or PP_1138 or PP_4867) and (PP_1140 or PP_1299 or PP_1138 or PP_4867) and (PP_1141 or PP_1299 or PP_1138 or PP_4867) and (PP_1139 or PP_1297 or PP_1137 or PP_4867) and (PP_1138 or PP_1297 or PP_1137 or PP_4867) and (PP_1297 or PP_1137 or PP_4867) and (PP_1140 or PP_1297 or PP_1137 or PP_4867) and (PP_1141 or PP_1297 or PP_1137 or PP_4867) and (PP_1139 or PP_1300 or PP_1137 or PP_4867) and (PP_1138 or PP_1300 or PP_1137 or PP_4867) and (PP_1300 or PP_1137 or PP_4867) and (PP_1140 or PP_1300 or PP_1137 or PP_4867) and (PP_1141 or PP_1300 or PP_1137 or PP_4867) and (PP_1139 or PP_1298 or PP_1137 or PP_4867) and (PP_1138 or PP_1298 or PP_1137 or PP_4867) and (PP_1298 or PP_1137 or PP_4867) and (PP_1140 or PP_1298 or PP_1137 or PP_4867) and (PP_1141 or PP_1298 or PP_1137 or PP_4867) and (PP_1139 or PP_1299 or PP_1137 or PP_4867) and (PP_1138 or PP_1299 or PP_1137 or PP_4867) and (PP_1299 or PP_1137 or PP_4867) and (PP_1140 or PP_1299 or PP_1137 or PP_4867) and (PP_1141 or PP_1299 or PP_1137 or PP_4867) and (PP_1139 or PP_1297 or PP_1140 or PP_4867) and (PP_1138 or PP_1297 or PP_1140 or PP_4867) and (PP_1137 or PP_1297 or PP_1140 or PP_4867) and (PP_1297 or PP_1140 or PP_4867) and (PP_1141 or PP_1297 or PP_1140 or PP_4867) and (PP_1139 or PP_1300 or PP_1140 or PP_4867) and (PP_1138 or PP_1300 or PP_1140 or PP_4867) and (PP_1137 or PP_1300 or PP_1140 or PP_4867) and (PP_1300 or PP_1140 or PP_4867) and (PP_1141 or PP_1300 or PP_1140 or PP_4867) and (PP_1139 or PP_1298 or PP_1140 or PP_4867) and (PP_1138 or PP_1298 or PP_1140 or PP_4867) and (PP_1137 or PP_1298 or PP_1140 or PP_4867) and (PP_1298 or PP_1140 or PP_4867) and (PP_1141 or PP_1298 or PP_1140 or PP_4867) and (PP_1139 or PP_1299 or PP_1140 or PP_4867) and (PP_1138 or PP_1299 or PP_1140 or PP_4867) and (PP_1137 or PP_1299 or PP_1140 or PP_4867) and (PP_1299 or PP_1140 or PP_4867) and (PP_1141 or PP_1299 or PP_1140 or PP_4867) and (PP_1139 or PP_1297 or PP_1141 or PP_4867) and (PP_1138 or PP_1297 or PP_1141 or PP_4867) and (PP_1137 or PP_1297 or PP_1141 or PP_4867) and (PP_1140 or PP_1297 or PP_1141 or PP_4867) and (PP_1297 or PP_1141 or PP_4867) and (PP_1139 or PP_1300 or PP_1141 or PP_4867) and (PP_1138 or PP_1300 or PP_1141 or PP_4867) and (PP_1137 or PP_1300 or PP_1141 or PP_4867) and (PP_1140 or PP_1300 or PP_1141 or PP_4867) and (PP_1300 or PP_1141 or PP_4867) and (PP_1139 or PP_1298 or PP_1141 or PP_4867) and (PP_1138 or PP_1298 or PP_1141 or PP_4867) and (PP_1137 or PP_1298 or PP_1141 or PP_4867) and (PP_1140 or PP_1298 or PP_1141 or PP_4867) and (PP_1298 or PP_1141 or PP_4867) and (PP_1139 or PP_1299 or PP_1141 or PP_4867) and (PP_1138 or PP_1299 or PP_1141 or PP_4867) and (PP_1137 or PP_1299 or PP_1141 or PP_4867) and (PP_1140 or PP_1299 or PP_1141 or PP_4867) and (PP_1299 or PP_1141 or PP_4867) and (PP_1297 or PP_1139 or PP_4864) and (PP_1138 or PP_1297 or PP_1139 or PP_4864) and (PP_1137 or PP_1297 or PP_1139 or PP_4864) and (PP_1140 or PP_1297 or PP_1139 or PP_4864) and (PP_1141 or PP_1297 or PP_1139 or PP_4864) and (PP_1300 or PP_1139 or PP_4864) and (PP_1138 or PP_1300 or PP_1139 or PP_4864) and (PP_1137 or PP_1300 or PP_1139 or PP_4864) and (PP_1140 or PP_1300 or PP_1139 or PP_4864) and (PP_1141 or PP_1300 or PP_1139 or PP_4864) and (PP_1298 or PP_1139 or PP_4864) and (PP_1138 or PP_1298 or PP_1139 or PP_4864) and (PP_1137 or PP_1298 or PP_1139 or PP_4864) and (PP_1140 or PP_1298 or PP_1139 or PP_4864) and (PP_1141 or PP_1298 or PP_1139 or PP_4864) and (PP_1299 or PP_1139 or PP_4864) and (PP_1138 or PP_1299 or PP_1139 or PP_4864) and (PP_1137 or PP_1299 or PP_1139 or PP_4864) and (PP_1140 or PP_1299 or PP_1139 or PP_4864) and (PP_1141 or PP_1299 or PP_1139 or PP_4864) and (PP_1139 or PP_1297 or PP_1138 or PP_4864) and (PP_1297 or PP_1138 or PP_4864) and (PP_1137 or PP_1297 or PP_1138 or PP_4864) and (PP_1140 or PP_1297 or PP_1138 or PP_4864) and (PP_1141 or PP_1297 or PP_1138 or PP_4864) and (PP_1139 or PP_1300 or PP_1138 or PP_4864) and (PP_1300 or PP_1138 or PP_4864) and (PP_1137 or PP_1300 or PP_1138 or PP_4864) and (PP_1140 or PP_1300 or PP_1138 or PP_4864) and (PP_1141 or PP_1300 or PP_1138 or PP_4864) and (PP_1139 or PP_1298 or PP_1138 or PP_4864) and (PP_1298 or PP_1138 or PP_4864) and (PP_1137 or PP_1298 or PP_1138 or PP_4864) and (PP_1140 or PP_1298 or PP_1138 or PP_4864) and (PP_1141 or PP_1298 or PP_1138 or PP_4864) and (PP_1139 or PP_1299 or PP_1138 or PP_4864) and (PP_1299 or PP_1138 or PP_4864) and (PP_1137 or PP_1299 or PP_1138 or PP_4864) and (PP_1140 or PP_1299 or PP_1138 or PP_4864) and (PP_1141 or PP_1299 or PP_1138 or PP_4864) and (PP_1139 or PP_1297 or PP_1137 or PP_4864) and (PP_1138 or PP_1297 or PP_1137 or PP_4864) and (PP_1297 or PP_1137 or PP_4864) and (PP_1140 or PP_1297 or PP_1137 or PP_4864) and (PP_1141 or PP_1297 or PP_1137 or PP_4864) and (PP_1139 or PP_1300 or PP_1137 or PP_4864) and (PP_1138 or PP_1300 or PP_1137 or PP_4864) and (PP_1300 or PP_1137 or PP_4864) and (PP_1140 or PP_1300 or PP_1137 or PP_4864) and (PP_1141 or PP_1300 or PP_1137 or PP_4864) and (PP_1139 or PP_1298 or PP_1137 or PP_4864) and (PP_1138 or PP_1298 or PP_1137 or PP_4864) and (PP_1298 or PP_1137 or PP_4864) and (PP_1140 or PP_1298 or PP_1137 or PP_4864) and (PP_1141 or PP_1298 or PP_1137 or PP_4864) and (PP_1139 or PP_1299 or PP_1137 or PP_4864) and (PP_1138 or PP_1299 or PP_1137 or PP_4864) and (PP_1299 or PP_1137 or PP_4864) and (PP_1140 or PP_1299 or PP_1137 or PP_4864) and (PP_1141 or PP_1299 or PP_1137 or PP_4864) and (PP_1139 or PP_1297 or PP_1140 or PP_4864) and (PP_1138 or PP_1297 or PP_1140 or PP_4864) and (PP_1137 or PP_1297 or PP_1140 or PP_4864) and (PP_1297 or PP_1140 or PP_4864) and (PP_1141 or PP_1297 or PP_1140 or PP_4864) and (PP_1139 or PP_1300 or PP_1140 or PP_4864) and (PP_1138 or PP_1300 or PP_1140 or PP_4864) and (PP_1137 or PP_1300 or PP_1140 or PP_4864) and (PP_1300 or PP_1140 or PP_4864) and (PP_1141 or PP_1300 or PP_1140 or PP_4864) and (PP_1139 or PP_1298 or PP_1140 or PP_4864) and (PP_1138 or PP_1298 or PP_1140 or PP_4864) and (PP_1137 or PP_1298 or PP_1140 or PP_4864) and (PP_1298 or PP_1140 or PP_4864) and (PP_1141 or PP_1298 or PP_1140 or PP_4864) and (PP_1139 or PP_1299 or PP_1140 or PP_4864) and (PP_1138 or PP_1299 or PP_1140 or PP_4864) and (PP_1137 or PP_1299 or PP_1140 or PP_4864) and (PP_1299 or PP_1140 or PP_4864) and (PP_1141 or PP_1299 or PP_1140 or PP_4864) and (PP_1139 or PP_1297 or PP_1141 or PP_4864) and (PP_1138 or PP_1297 or PP_1141 or PP_4864) and (PP_1137 or PP_1297 or PP_1141 or PP_4864) and (PP_1140 or PP_1297 or PP_1141 or PP_4864) and (PP_1297 or PP_1141 or PP_4864) and (PP_1139 or PP_1300 or PP_1141 or PP_4864) and (PP_1138 or PP_1300 or PP_1141 or PP_4864) and (PP_1137 or PP_1300 or PP_1141 or PP_4864) and (PP_1140 or PP_1300 or PP_1141 or PP_4864) and (PP_1300 or PP_1141 or PP_4864) and (PP_1139 or PP_1298 or PP_1141 or PP_4864) and (PP_1138 or PP_1298 or PP_1141 or PP_4864) and (PP_1137 or PP_1298 or PP_1141 or PP_4864) and (PP_1140 or PP_1298 or PP_1141 or PP_4864) and (PP_1298 or PP_1141 or PP_4864) and (PP_1139 or PP_1299 or PP_1141 or PP_4864) and (PP_1138 or PP_1299 or PP_1141 or PP_4864) and (PP_1137 or PP_1299 or PP_1141 or PP_4864) and (PP_1140 or PP_1299 or PP_1141 or PP_4864) and (PP_1299 or PP_1141 or PP_4864) and (PP_1297 or PP_1139 or PP_4865) and (PP_1138 or PP_1297 or PP_1139 or PP_4865) and (PP_1137 or PP_1297 or PP_1139 or PP_4865) and (PP_1140 or PP_1297 or PP_1139 or PP_4865) and (PP_1141 or PP_1297 or PP_1139 or PP_4865) and (PP_1300 or PP_1139 or PP_4865) and (PP_1138 or PP_1300 or PP_1139 or PP_4865) and (PP_1137 or PP_1300 or PP_1139 or PP_4865) and (PP_1140 or PP_1300 or PP_1139 or PP_4865) and (PP_1141 or PP_1300 or PP_1139 or PP_4865) and (PP_1298 or PP_1139 or PP_4865) and (PP_1138 or PP_1298 or PP_1139 or PP_4865) and (PP_1137 or PP_1298 or PP_1139 or PP_4865) and (PP_1140 or PP_1298 or PP_1139 or PP_4865) and (PP_1141 or PP_1298 or PP_1139 or PP_4865) and (PP_1299 or PP_1139 or PP_4865) and (PP_1138 or PP_1299 or PP_1139 or PP_4865) and (PP_1137 or PP_1299 or PP_1139 or PP_4865) and (PP_1140 or PP_1299 or PP_1139 or PP_4865) and (PP_1141 or PP_1299 or PP_1139 or PP_4865) and (PP_1139 or PP_1297 or PP_1138 or PP_4865) and (PP_1297 or PP_1138 or PP_4865) and (PP_1137 or PP_1297 or PP_1138 or PP_4865) and (PP_1140 or PP_1297 or PP_1138 or PP_4865) and (PP_1141 or PP_1297 or PP_1138 or PP_4865) and (PP_1139 or PP_1300 or PP_1138 or PP_4865) and (PP_1300 or PP_1138 or PP_4865) and (PP_1137 or PP_1300 or PP_1138 or PP_4865) and (PP_1140 or PP_1300 or PP_1138 or PP_4865) and (PP_1141 or PP_1300 or PP_1138 or PP_4865) and (PP_1139 or PP_1298 or PP_1138 or PP_4865) and (PP_1298 or PP_1138 or PP_4865) and (PP_1137 or PP_1298 or PP_1138 or PP_4865) and (PP_1140 or PP_1298 or PP_1138 or PP_4865) and (PP_1141 or PP_1298 or PP_1138 or PP_4865) and (PP_1139 or PP_1299 or PP_1138 or PP_4865) and (PP_1299 or PP_1138 or PP_4865) and (PP_1137 or PP_1299 or PP_1138 or PP_4865) and (PP_1140 or PP_1299 or PP_1138 or PP_4865) and (PP_1141 or PP_1299 or PP_1138 or PP_4865) and (PP_1139 or PP_1297 or PP_1137 or PP_4865) and (PP_1138 or PP_1297 or PP_1137 or PP_4865) and (PP_1297 or PP_1137 or PP_4865) and (PP_1140 or PP_1297 or PP_1137 or PP_4865) and (PP_1141 or PP_1297 or PP_1137 or PP_4865) and (PP_1139 or PP_1300 or PP_1137 or PP_4865) and (PP_1138 or PP_1300 or PP_1137 or PP_4865) and (PP_1300 or PP_1137 or PP_4865) and (PP_1140 or PP_1300 or PP_1137 or PP_4865) and (PP_1141 or PP_1300 or PP_1137 or PP_4865) and (PP_1139 or PP_1298 or PP_1137 or PP_4865) and (PP_1138 or PP_1298 or PP_1137 or PP_4865) and (PP_1298 or PP_1137 or PP_4865) and (PP_1140 or PP_1298 or PP_1137 or PP_4865) and (PP_1141 or PP_1298 or PP_1137 or PP_4865) and (PP_1139 or PP_1299 or PP_1137 or PP_4865) and (PP_1138 or PP_1299 or PP_1137 or PP_4865) and (PP_1299 or PP_1137 or PP_4865) and (PP_1140 or PP_1299 or PP_1137 or PP_4865) and (PP_1141 or PP_1299 or PP_1137 or PP_4865) and (PP_1139 or PP_1297 or PP_1140 or PP_4865) and (PP_1138 or PP_1297 or PP_1140 or PP_4865) and (PP_1137 or PP_1297 or PP_1140 or PP_4865) and (PP_1297 or PP_1140 or PP_4865) and (PP_1141 or PP_1297 or PP_1140 or PP_4865) and (PP_1139 or PP_1300 or PP_1140 or PP_4865) and (PP_1138 or PP_1300 or PP_1140 or PP_4865) and (PP_1137 or PP_1300 or PP_1140 or PP_4865) and (PP_1300 or PP_1140 or PP_4865) and (PP_1141 or PP_1300 or PP_1140 or PP_4865) and (PP_1139 or PP_1298 or PP_1140 or PP_4865) and (PP_1138 or PP_1298 or PP_1140 or PP_4865) and (PP_1137 or PP_1298 or PP_1140 or PP_4865) and (PP_1298 or PP_1140 or PP_4865) and (PP_1141 or PP_1298 or PP_1140 or PP_4865) and (PP_1139 or PP_1299 or PP_1140 or PP_4865) and (PP_1138 or PP_1299 or PP_1140 or PP_4865) and (PP_1137 or PP_1299 or PP_1140 or PP_4865) and (PP_1299 or PP_1140 or PP_4865) and (PP_1141 or PP_1299 or PP_1140 or PP_4865) and (PP_1139 or PP_1297 or PP_1141 or PP_4865) and (PP_1138 or PP_1297 or PP_1141 or PP_4865) and (PP_1137 or PP_1297 or PP_1141 or PP_4865) and (PP_1140 or PP_1297 or PP_1141 or PP_4865) and (PP_1297 or PP_1141 or PP_4865) and (PP_1139 or PP_1300 or PP_1141 or PP_4865) and (PP_1138 or PP_1300 or PP_1141 or PP_4865) and (PP_1137 or PP_1300 or PP_1141 or PP_4865) and (PP_1140 or PP_1300 or PP_1141 or PP_4865) and (PP_1300 or PP_1141 or PP_4865) and (PP_1139 or PP_1298 or PP_1141 or PP_4865) and (PP_1138 or PP_1298 or PP_1141 or PP_4865) and (PP_1137 or PP_1298 or PP_1141 or PP_4865) and (PP_1140 or PP_1298 or PP_1141 or PP_4865) and (PP_1298 or PP_1141 or PP_4865) and (PP_1139 or PP_1299 or PP_1141 or PP_4865) and (PP_1138 or PP_1299 or PP_1141 or PP_4865) and (PP_1137 or PP_1299 or PP_1141 or PP_4865) and (PP_1140 or PP_1299 or PP_1141 or PP_4865) and (PP_1299 or PP_1141 or PP_4865) | -